AGORA2 Lactobacillus paracasei LC2W, a genome-scale metabolic model of Lactobacillus paracasei LC2W: subsystems with one or two reactions
Reactions are grouped by the subsystem they have in other AGORA2 strains.

1. 3-cyano-L-alanine carboxy-lyase (3-aminopropiononitrile-forming)
   L-3-Cyanoalanine + 2 proton ⇌ 3-Aminopropiononitrile + Carbon dioxide  (cytoplasm)
   Genes: WP_012492116.1
2. (Z)-phenylacetaldehyde-oxime hydro-lyase
   (Z)-Phenylacetaldehyde oxime ⇌ Benzyl cyanide + Water  (cytoplasm)
   Genes: WP_003576478.1 or LC2W_RS13030
Subsystem: Cyanoamino acid metabolism

1. 4-Nitrophenyl phosphate phosphohydrolase, EC 3.1.3.1, 3.1.3.2, 3.1.3.41
   4-nitrophenyl phosphate(2-) + Water → proton + hydrogenphosphate + 4-Hydroxynitrobenzene, p-Nitrophenol  (cytoplasm)
   Genes: WP_003562974.1 or WP_012491422.1
Subsystem: Aminobenzoate degradation

1. 6-phospho-3-hexuloisomerase, EC 5.3.1.27
   D-arabino-6-Phospho-hex-3-ulose ⇌ D-Fructose 6-phosphate  (cytoplasm)
   Genes: LC2W_RS02220 or LC2W_RS02080
Subsystem: Methane metabolism

1. acetyl-CoA:pseudotropine O-acetyltransferase
   Acetyl-CoA + Pseudotropine ⇌ Acetylpseudotropine + Coenzyme A  (cytoplasm)
   Genes: LC2W_RS07880
2. acyl-CoA:pseudotropine O-acyltransferase
   Acyl coenzyme A + Pseudotropine ⇌ Coenzyme A + proton + O-Acylpseudotropine  (cytoplasm)
   Genes: LC2W_RS07880
Subsystem: Tropane, piperidine and pyridine alkaloid biosynthesis

1. biuret amidohydrolase
   Biuret + Water ⇌ Allophanate + Ammonium  (cytoplasm)
   Genes: WP_003565220.1 or LC2W_RS07210
2. Biuret amidohydrolase
   Biuret + Water + proton ⇌ Carbon dioxide + Ammonium + Urea  (cytoplasm)
   Genes: WP_003565220.1 or LC2W_RS07210
Subsystem: Atrazine degradation

1. (3S)-citryl-CoA oxaloacetate-lyase (acetyl-CoA-forming)
   (3S)-Citryl-CoA ⇌ Acetyl-CoA + proton + Oxaloacetate  (cytoplasm)
   Genes: WP_003598966.1
2. methyloxaloacetate carboxy-lyase (2-oxobutanoate-forming)
   2-Oxobutanoate + Carbon dioxide ⇌ proton + Methyloxaloacetate  (cytoplasm)
   Genes: LC2W_RS08095 or WP_003598783.1
Subsystem: C5-branched dibasic acid metabolism

1. Caffeate carboxy-lyase
   trans-caffeate + proton ⇌ 3,4-Dihydroxystyrene + Carbon dioxide  (cytoplasm)
   Genes: WP_012492116.1
Subsystem: Caffeine metabolism

1. 4-Carboxymethyl-4-methylbut-2-en-1,4-olide methylmutase
   4-Methylmuconolactone ⇌ 3-Methylmuconolactone  (cytoplasm)
   Genes: WP_003565990.1
Subsystem: Toluene degradation

1. 2, 3-Dioxo-L-Gulonate Decarboxylase (L-Lyxonate-Forming), EC 4.1.1.-
   (4R,5S)-4,5,6-trihydroxy-2,3-dioxohexanoate + Water → Carbon dioxide + L-lyxonate  (cytoplasm)
   Genes: WP_012492116.1
2. 2, 3-Dioxo-L-Gulonate Decarboxylase (L-Xylonate-Forming), EC 4.1.1.-
   (4R,5S)-4,5,6-trihydroxy-2,3-dioxohexanoate + Water → Carbon dioxide + L-xylonate  (cytoplasm)
   Genes: WP_012492116.1
Subsystem: Vitamin C metabolism

1. Glycodeoxycholate hydrolysis by bile salt hydrolase (EC 3.5.1.24)
   Glycodeoxycholic Acid + Water → deoxycholic acid + Glycine + proton  (extracellular)
   Genes: LC2W_RS02275 or WP_012491629.1 or WP_012491268.1 or WP_012491342.1
2. Taurodeoxycholate hydrolysis by bile salt hydrolase (EC 3.5.1.24)
   Water + Taurodeoxycholic acid → deoxycholic acid + Taurine  (extracellular)
   Genes: LC2W_RS02275 or WP_012491629.1 or WP_012491268.1 or WP_012491342.1
Subsystem: Bile acid metabolism

1. glutamyl-tRNA reductase, EC 1.2.1.70
   L-Glutamyl-tRNA(Glu) + proton + Nicotinamide adenine dinucleotide phosphate - reduced → L-Glutamate 1-semialdehyde + Nicotinamide adenine dinucleotide phosphate + tRNA (Glu)  (cytoplasm)
2. Glutamyl-tRNA synthetase, EC 6.1.1.17
   ATP + L-glutamate + tRNA (Glu) → AMP + L-Glutamyl-tRNA(Glu) + Diphosphate  (cytoplasm)
   Genes: LC2W_RS11880
Subsystem: tRNA Charging

1. geranial:NAD+ oxidoreductase
   Water + Nicotinamide adenine dinucleotide + trans-Citral ⇌ Geranic acid + 2 proton + Nicotinamide adenine dinucleotide - reduced  (cytoplasm)
   Genes: WP_012490804.1 or LC2W_RS00525
Subsystem: Geraniol degradation

1. 2-Hydroxy-3-carboxy-6-oxo-7-methylocta-2,4-dienoate carboxy-lyase
   2-Hydroxy-3-carboxy-6-oxo-7-methylocta-2,4-dienoate + proton ⇌ 2-Hydroxy-6-oxo-7-methylocta-2,4-dienoate + Carbon dioxide  (cytoplasm)
   Genes: WP_012492116.1
Subsystem: Xylene degradation

1. Beta-Galactosidase, EC 3.2.1.23
   gibberellin A1(1-) + Water → GA2 + D-Galactose  (cytoplasm)
   Genes: WP_012490885.1 or LC2W_RS01445
Subsystem: Glycosphingolipid metabolism

1. Glutathione Peroxidase, EC 1.11.1.9
   5(S)-HPETE(1-) + 2 Reduced glutathione → 5(S)-HETE + Oxidized glutathione + Water  (cytoplasm)
   Genes: WP_003564137.1
Subsystem: Arachidonic acid metabolism

1. Propanoyl Coenzyme A C-Acyltransferase cytosolic
   3a,7a-Dihydroxy-5b-24-oxocholestanoyl-CoA + Coenzyme A → chenodeoxycholoyl coenzyme a + Propanoyl-CoA  (cytoplasm)
   Genes: LC2W_RS14690 or WP_012491803.1
2. Alcohol Dehydrogenase Bile Acid Biosynthesis
   Nicotinamide adenine dinucleotide + 5beta-cholestane-3alpha,7alpha,26-triol ⇌ proton + Nicotinamide adenine dinucleotide - reduced + 3alpha,7alpha-dihydroxy-5beta-cholestan-26-al  (cytoplasm)
   Genes: LC2W_RS11430 or WP_012492110.1 or WP_012492121.1 or LC2W_RS04140 or WP_012492231.1
Subsystem: Bile acid synthesis

1. isochorismatase, EC 3.3.2.1
   Water + Isochorismate → 2,3-Dihydro-2,3-dihydroxybenzoate + Pyruvate  (cytoplasm)
   Genes: LC2W_RS14180
Subsystem: Biosynthesis of siderophore group nonribosomal peptides

1. [Protein]-L-serine epimerase
   Protein serine ⇌ [Protein]-D-serine  (cytoplasm)
   Genes: WP_012491204.1 or LC2W_RS04255
2. ATP:protein-L-histidine N(pi)-phosphotransferase
   ATP + Protein histidine → ADP + proton + Protein N-pros-phosphohistidine  (cytoplasm)
   Genes: WP_003566891.1 or WP_012490831.1 or LC2W_RS00800 or LC2W_RS11170
Subsystem: Histone phosphorylation

1. cis-2-Methyl-5-isopropylhexa-2,5-dienal dehydrogenase
   cis-2-Methyl-5-isopropylhexa-2,5-dienal + Water + Nicotinamide adenine dinucleotide ⇌ cis-2-Methyl-5-isopropylhexa-2,5-dienoic acid + 2 proton + Nicotinamide adenine dinucleotide - reduced  (cytoplasm)
   Genes: LC2W_RS00525 or WP_012490804.1
2. trans-2-Methyl-5-isopropylhexa-2,5-dienal dehydrogenase
   Water + Nicotinamide adenine dinucleotide + trans-2-Methyl-5-isopropylhexa-2,5-dienal ⇌ 2 proton + Nicotinamide adenine dinucleotide - reduced + trans-2-Methyl-5-isopropylhexa-2,5-dienoic acid  (cytoplasm)
   Genes: LC2W_RS00525 or WP_012490804.1
Subsystem: Limonene and pinene degradation

1. N-Methyl-2-oxoglutaramate methylamidohydrolase
   Water + N-Methyl-2-oxoglutaramate ⇌ 2-Oxoglutarate + methylammonium  (cytoplasm)
   Genes: WP_003576835.1 or WP_012492133.1 or WP_003607179.1
Subsystem: Primary amine metabolism

1. 3-oxopropanoate synthase, EC 4.1.1.-
   Acetaldehyde + Carbon dioxide → proton + 3-oxopropanoate  (cytoplasm)
   Genes: WP_012492116.1
Subsystem: Chloroalkane and chloroalkene degradation

1. Oxaloacetate Decarboxylase, EC 1.1.1.38, 1.1.1.40, 4.1.1.-, 4.1.1.3
   proton + Oxaloacetate → Carbon dioxide + Pyruvate  (cytoplasm)
   Genes: LC2W_RS09845 or LC2W_RS09885 or LC2W_RS09880 or WP_003598783.1 or LC2W_RS08095
2. ATP:(R)-Glycerate 3-Phosphotransferase Ec:2.7.1.31
   ATP + D-glycerate → 3-Phospho-D-glycerate + ADP + proton  (cytoplasm)
   Genes: LC2W_RS03365 or WP_003563577.1
Subsystem: Unassigned

1. Inorganic Diphosphatase, EC 3.6.1.1
   Water + Diphosphate → proton + 2 hydrogenphosphate  (cytoplasm)
   Genes: WP_003590705.1 or LC2W_RS07715 or LC2W_RS08240 or WP_012491627.1
Subsystem: Oxidative phosphorylation

1. RE1944, EC 2.3.1.65
   ATP + Lipoate ⇌ lipoyl-AMP(1-) + Diphosphate  (cytoplasm)
   Genes: LC2W_RS08000
Subsystem: Lipoate metabolism

1. Sedoheptulose 1,7-bisphosphate 1-phosphohydrolase
   Water + Sedoheptulose 1,7-bisphosphate → hydrogenphosphate + Sedoheptulose 7-phosphate  (cytoplasm)
   Genes: LC2W_RS06710 or WP_012492154.1 or WP_012491496.1
Subsystem: Carbon fixation in photosynthetic organisms

1. Superoxide Dismutase, EC 1.15.1.1
   2 proton + 2 superoxide → Hydrogen peroxide + O2  (cytoplasm)
   Genes: LC2W_RS09810
2. hydrogen peroxide reductase (thioredoxin), EC 1.11.1.7
   Hydrogen peroxide + Reduced thioredoxin → 2 Water + Oxidized thioredoxin  (cytoplasm)
   Genes: LC2W_RS01295 or LC2W_RS04220
Subsystem: ROS detoxification

1. L-arginine:taurine amidinotransferase
   L-arginine + Taurine ⇌ Ornithine + Taurocyamine  (cytoplasm)
   Genes: LC2W_RS13900 or WP_003568020.1
Subsystem: Taurine and hypotaurine metabolism

1. ATP:Pantothenate 4-Phosphotransferase, EC 2.7.1.33
   N-[(R)-pantothenoyl]-L-cysteinate + ATP ⇌ N-((R)-4-Phosphopantothenoyl)-L-cysteine + ADP + proton  (cytoplasm)
   Genes: LC2W_RS10225
Subsystem: CoA catabolism

1. Transport of 1,4-Dihydroxy-2-naphthoyl-CoA, hypothetical reaction
   1,4-Dihydroxy-2-naphthoyl-CoA [extracellular] ⇌ 1,4-Dihydroxy-2-naphthoyl-CoA [cytoplasm]
Subsystem: Transport